Model Exported from COBRA Toolbox (emilpaulitz/PCM): MetaCyc:sucrose biosynthesis II
Organism: an organism or community that the file does not name
5 reactions and 14 genes.

reaction | equation | compartment | EC | gene rule | PMID
alpha-D-Glucose 6-phosphate ketol-isomerase | alpha-D-Glucose 6-phosphate ⇌ D-Fructose 6-phosphate | chloroplast | 5.3.1.9 | LOC116262580 | -
UDP-glucose:D-fructose-6-phosphate 2-alpha-D-glucosyltransferase | UDP-Glucose + D-Fructose 6-phosphate → Uridine diphosphate + H+, proton + Sucrose 6'-phosphate | chloroplast | 2.4.1.14 | Potri.018G124700 or Potri.018G025100 or Potri.006G064300 or Potri.017G057800 or Potri.013G095500 or Potri.001G317600 | -
alpha-D-glucose 1,6-phosphomutase | 2 H+, proton + Glucose 1-phosphate ⇌ D-Glucose 6-phosphate | chloroplast | 5.4.2.2 | LOC116247917 or lcl_NC_045139.1_prot_XP_031476228.1_3477 or lcl_NC_045139.1_prot_XP_049931925.1_3478 | -
sucrose-6F-phosphate phosphohydrolase | H2O, water + Sucrose 6'-phosphate → Orthophosphate + 2 H+, proton + Sucrose | chloroplast | 3.1.3.24 | Potri.006G199800 or Potri.008G013300 or Potri.016G066100 | -
Phosphoglucomutase | beta-D-glucose 6-phosphate ⇌ Glucose 1-phosphate | chloroplast | 5.4.2.2 | LOC116247917 or lcl_NC_045139.1_prot_XP_031476228.1_3477 or lcl_NC_045139.1_prot_XP_049931925.1_3478 or lcl_NC_045145.1_prot_XP_031491386.1_1423 | -

Genes: LOC116262580, LOC116247917, lcl_NC_045139.1_prot_XP_031476228.1_3477, lcl_NC_045139.1_prot_XP_049931925.1_3478, lcl_NC_045145.1_prot_XP_031491386.1_1423, Potri.006G199800, Potri.008G013300, Potri.016G066100, Potri.018G124700, Potri.018G025100, Potri.006G064300, Potri.017G057800, Potri.013G095500, Potri.001G317600